A KEGG organism pathway
Organism: Ralstonia solanacearum CFBP2957 (Prokaryotes > Bacteria > Betaproteobacteria > Ralstonia)
The steps and any description are KEGG's general ones. This genome's genes are matched to them by orthology.

Interactions and regulation (reference wiring, genes placed by orthology)
Key: -> activation, -| inhibition, => induced expression, =| repressed expression, --- binding, -+- dissociation, ..> indirect effect, -/- lost interaction, ... state change.
Sulfate/Thiosulfate is linked to the complex of cysA + cysW + cysT (relation type not given)
Orthophosphate is linked to the complex of pstB + pstA + pstC + pstS (relation type not given)
Tungstate is linked to the complex of RCFBP_10815 [tupC] + RCFBP_10816 [tupB] + RCFBP_11296 [tupA] (relation type not given)
Nitrate/Nitrite/Cyanate is linked to the complex of nasD + nasE + nasF (relation type not given)
Alkanesulfonate is linked to the complex of RCFBP_20234 [ssuB] + RCFBP_20233 [ssuC] + RCFBP_10073 [ssuA]/RCFBP_20235 [ssuA] (relation type not given)
L-Glutamate/L-Aspartate is linked to the complex of gltL + gltJ + gltK + gltI (relation type not given)
Lipo-oligosaccharide is linked to the complex of RCFBP_11412 [nodI] + RCFBP_11411 [nodJ] (relation type not given)
Fe3+ is linked to the complex of RCFBP_10512 [afuC] + RCFBP_10513 [afuB] + RCFBP_10514 [afuA]/RCFBP_10517 [afuA] (relation type not given)
Lipoprotein is linked to the complex of lolD + lolE (relation type not given)
Lipopolysaccharide is linked to the complex of RCFBP_21079 [lptB] + RCFBP_11009 [lptG] + RCFBP_11010 [lptF] (relation type not given)
Betaine/Choline/L-Proline is linked to RCFBP_10882 [opuC] (relation type not given)
L-Valine/L-Leucine/L-Isoleucine is linked to the complex of livF/RCFBP_10122 [livF]/RCFBP_11763 [livF] + livG/RCFBP_10121 [livG]/RCFBP_11762 [livG] + livM/RCFBP_10125 [livM]/RCFBP_11761 [livM] + livH/RCFBP_10124 [livH]/RCFBP_11760 [livH] + putative leucine transporter subunit group (putative leucine transporter subunit, RCFBP_10137 [livK], RCFBP_10168 [livK], RCFBP_11319 [livK], RCFBP_10123 [livK], RCFBP_11759 [livK], RCFBP_10998 [livK]) (relation type not given)
D-Methionine is linked to the complex of metN + metI + metQ (relation type not given)
Urea is linked to the complex of livF + livG + RCFBP_11349 [urtC] + RCFBP_11348 [urtB] + RCFBP_11347 [urtA] (relation type not given)
Glutathione is linked to the complex of RCFBP_20053 [gsiA] + dppC + dppB + RCFBP_20052 [gsiB] (relation type not given)
Phospholipid is linked to the complex of RCFBP_10488 [mlaF]/RCFBP_21177 [mlaF] + RCFBP_10489 [mlaE]/RCFBP_21178 [mlaE] + RCFBP_10492 [mlaC] + RCFBP_10490 [mlaD]/RCFBP_21176 [mlaD] + RCFBP_10493 [mlaB] (relation type not given)
Adenosine/Inosine/Uridine is linked to the complex of RCFBP_11219 [bmpA] + RCFBP_11220 [nupC] + rbsA + RCFBP_11221 [nupB] (relation type not given)
AI-2/D-Ribose/D-Xylose is linked to the complex of rbsA + rbsC + rbsB (relation type not given)
sn-Glycerol 3-phosphate is linked to the complex of ugpC + ugpE + ugpA + ugpB (relation type not given)
myo-Inositol is linked to the complex of RCFBP_20187 [inositol transport system ATP-binding protein] + RCFBP_20186 [inositol transport system permease protein] + RCFBP_20188 [inositol transport system substrate-binding protein] (relation type not given)
Glycerol is linked to the complex of ugpC + RCFBP_10396 [glpQ] + RCFBP_10397 [glpP] + RCFBP_10394 [glpV] (relation type not given)

Genes
cysP (RCFBP_20089): thiosulfate transport protein; ABC superfamily, periplasmic and binding component [K23163]
cysT (RCFBP_20084): thiosulfate transport protein; ABC superfamily, membrane component [K02046]
cysW (RCFBP_20083): thiosulfate transport protein; ABC superfamily, membrane component [K02047]
cysA (RCFBP_20082): thiosulfate transport protein; ABC transporter, ATP-binding component [K02045; EC 7.3.2.3]
RCFBP_11296: putative ABC-type tungstate transport system [K05772]
RCFBP_10816: putative molybdenum transport system permease protein modB [K05773]
RCFBP_10815: ABC transporter related, ATP binding, putative Heme-transporting ATPase [K06857; EC 7.3.2.6]
nasF (RCFBP_21106): Nitrate ABC transporter, periplasmic component [K15576]
nasE (RCFBP_21107): nitrate ABC transporter [K15577]
nasD (RCFBP_21108): nitrate ABC transporter, ATP-binding component [K15578; EC 7.3.2.4]
RCFBP_10073: putative ABC transporter, periplasmic-binding component [K15553]
RCFBP_20235: putative ABC transporter, periplasmic-binding component [K15553]
RCFBP_20233: putative ABC-type transport system, permease component [K15554]
RCFBP_20234: putative ABC-type multidrug transport system, ATPase component [K15555; EC 7.6.2.14]
RCFBP_10514: putative iron(III)-binding periplasmic protein precursor (fbpA) [K02012]
RCFBP_10517: putative iron(III)-binding periplasmic protein precursor (fbpA) [K02012]
RCFBP_10513: putative Ferric transport system permease protein fbpB [K02011]
RCFBP_10512: putative atp-binding abc transporter protein [K02010; EC 7.2.2.7]
RCFBP_10882: putative ABC-type glycine betaine transport system, Substrate-binding inner membrane component [K05845]
RCFBP_10492: putative ABC-type toluene transporter, auxiliary component [K07323]
RCFBP_10490: putative ABC-type transporter, periplasmic binding component [K02067]
RCFBP_21176: putative ABC-type transporter, periplasmic component (resistance to organic solvents) [K02067]
RCFBP_10489: conserved membrane protein of unknown function, DUF140 [K02066]
RCFBP_21178: putative abc-type transport system, permease component abc transporter protein (resistance to organic solvents) [K02066]
RCFBP_10493: conserved protein of unknown function, STAS domain [K07122]
RCFBP_10488: putative ABC transporter, atp-binding component [K02065]
RCFBP_21177: putative ATP binding ABC transporter protein (resistance to organic solvents) [K02065]
RCFBP_11219: putative outer membrane lipoprotein [K07335]
RCFBP_11221: putative ABC transport system (permease protein) [K23535]
RCFBP_11220: putative ABC transport system (permease protein) [K23536]
rbsA (RCFBP_11222): Monosaccharide-transporting ATPase (ABC superfamily) [K23537]
rbsB (RCFBP_20463): ribose ABC transporter, periplasmic ribose-binding protein [K10439]
rbsC (RCFBP_20465): D-ribose transporter subunit; membrane component of ABC superfamily [K10440]
rbsA (RCFBP_20464): fused D-ribose transporter subunits of ABC superfamily: ATP-binding components [K10441; EC 7.5.2.7]
RCFBP_20188: putative rhizopine-binding protein precursor (mocB) [K17213]
RCFBP_20186: putative sugar transmembrane abc transporter protein (rbsC) [K17214]
RCFBP_20187: putative ribose/galactose/methyl galactoside import ATP-binding protein [K17215]
RCFBP_10394: putative ABC-type sugar transporter, probable sugar binding precursor [K17321]
RCFBP_10397: putative ABC transporter permease [K17322]
RCFBP_10396: putative sugar ABC transporter permease [K17323]
ugpC (RCFBP_10399): sn-glycerol-3-phosphate transport ATP-binding protein [K17324]
ugpC (RCFBP_10398): sn-glycerol-3-phosphate transport ATP-binding protein [K17325]
ugpB (RCFBP_20164): Glycerol-3-phosphate-binding periplasmic protein [K05813]
ugpA (RCFBP_20163): sn-glycerol-3-phosphate transport system permease protein [K05814]
ugpE (RCFBP_20162): sn-glycerol-3-phosphate transport system permease protein [K05815]
ugpC (RCFBP_20161): sn-glycerol-3-phosphate transport ATP-binding protein [K05816; EC 7.6.2.10]
pstS (RCFBP_11508): Phosphate-binding protein pstS precursor (PBP), ABC transporter [K02040]
pstS (RCFBP_10157): Phosphate-binding protein pstS precursor (PBP), ABC superfamily [K02040]
pstC (RCFBP_11509): Phosphate transport system permease, ABC transporter [K02037]
pstA (RCFBP_11510): Phosphate transport system permease, ABC transporter [K02038]
pstB (RCFBP_11511): Phosphate import ATP-binding protein, ABC transporter [K02036; EC 7.3.2.1]
gltI (RCFBP_21002): glutamate/aspartate transport protein; ABC superfamily, periplasmic binding component [K10001]
gltI (RCFBP_21360): glutamate/aspartate transport protein; ABC superfamily, periplasmic binding component [K10001]
gltI (RCFBP_11134): glutamate/aspartate ABC transporter,periplasmic binding subunit [K10001]
gltK (RCFBP_21000): glutamate/aspartate transport protein; ABC superfamily, membrane component [K10002]
gltJ (RCFBP_21001): glutamate/aspartate transport protein; ABC superfamily, membrane component [K10003]
gltL (RCFBP_20999): glutamate/aspartate transport protein; ABC superfamily, atp_binding component [K10004; EC 7.4.2.1]
RCFBP_10137: putative amino-acid ABC transporter [K01999]
RCFBP_10168: putative ABC-type branched-chain amino acid transport system [K01999]
RCFBP_11319: putative branched amino acid ABC transporter [K01999]
RCFBP_10123: putative branched-chain amino acid transport system permease, periplasmic component [K01999]
RCFBP_11759: putative ABC-type branched-chain amino acid transporter, periplasmic component [K01999]
putative leucine transporter subunit (RCFBP_10985): periplasmic-binding component of ABC superfamily (livK) [K01999]
RCFBP_10998: putative branched-chain amino acid ABC transporter, periplasmic component [K01999]
RCFBP_10124: putative Branched-chain amino acid transport system permease, membrane component (livH) [K01997]
RCFBP_11760: putative ABC-type branched-chain amino acid transporter, membrane component (livH) [K01997]
livH (RCFBP_10986): leucine/isoleucine/valine transporter subunit; membrane component of ABC superfamily [K01997]
livM (RCFBP_10987): leucine/isoleucine/valine transporter subunit; Inner-membrane translocator, membrane component of ABC superfamily [K01998]
RCFBP_10125: putative Branched-chain amino acid transport system permease, membrane component (livM) [K01998]
RCFBP_11761: putative ABC-type branched-chain amino acid transporter, membrane component [K01998]
RCFBP_10121: putative branched-chain amino acid transport system permease, ATP binding component [K01995]
RCFBP_11762: putative ABC-type branched-chain amino acid transporter, atp_binding component [K01995]
livG (RCFBP_10988): leucine/isoleucine/valine transporter subunit; ATP-binding component of ABC superfamily [K01995]
livF (RCFBP_10989): leucine/isoleucine/valine transporter subunit; ATP-binding component of ABC superfamily [K01996]
RCFBP_10122: putative leucine/isoleucine/valine transporter subunit; ATP-binding component of ABC superfamily (livF) [K01996]
RCFBP_11763: putative ABC-type branched-chain amino acid transporter, ATP_binding component [K01996]
metQ (RCFBP_10079): DL-methionine transporter subunit; periplasmic-binding component of ABC superfamily [K02073]
metQ (RCFBP_20559): D-and L-methionine ABC transporter, periplasmic component [K02073]
metI (RCFBP_20560): D-and L-methionine ABC transporter, membrane component [K02072]
metN (RCFBP_20561): D-and L-methionine ABC transporter, atp_binding component [K02071]
RCFBP_11347: putative Branched-chain amino acid ABC transporter, periplasmic amino acid-binding component (LivK family) [K11959]
RCFBP_11348: putative high-affinity branched-chain amino acid transport system permease (livH or livM) [K11960]
RCFBP_11349: putative high-affinity branched-chain amino acid transport system permease (livM or livH) [K11961]
livG (RCFBP_11350): High-affinity branched-chain amino acid transport ATP-binding protein [K11962]
livF (RCFBP_11351): High-affinity branched-chain amino acid transport ATP-binding protein [K11963]
RCFBP_20052: putative dipeptide ABC transporter, periplasmic_binding component [K13889]
dppB (RCFBP_20051): dipeptide transporter; membrane component of ABC superfamily [K13890]
dppC (RCFBP_20050): D-ala-D-ala transporter subunit; membrane component of ABC superfamily [K13891]
RCFBP_20053: putative oligopeptide ABC transporter, fused atp_binding components [K13892]
RCFBP_20260: putative ABC-type transport system, periplasmic component [K13893]
RCFBP_20259: putative inner membrane ABC transporter permease [K13894]
RCFBP_20258: putative ABC-type transport system, permease component [K13895]
RCFBP_20257: putative ABC-type transport system, ATP binding component [K13896]
RCFBP_11411: putative ABC transporter transmembrane permease protein [K09694]
RCFBP_11412: putative ABC transporter, ATP-binding component [K09695]
lolE (RCFBP_20317): outer membrane-specific lipoprotein transporter subunit; membrane component of ABC superfamily [K09808]
lolD (RCFBP_20316): outer membrane lipoproteins ABC transporter, ATP_binding component [K09810; EC 7.6.2.-]
RCFBP_11010: putative permease, predicted YjgP/YjgQ family [K07091]
RCFBP_11009: putative permease, predicted YjgP/YjgQ family [K11720]
RCFBP_21079: putative ABC transport protein, atp_binding component [K06861; EC 7.5.2.5]
msbA (RCFBP_11196): Lipid A export ATP-binding/permease protein [K11085; EC 7.5.2.6]
ABC transporter (RCFBP_21006): putative xenobiotic-transporting ATPase [K24821]
RCFBP_21028: putative ABC TRANSPORTER, ATP-binding membrane component [K02471]

The pathway described above: ABC transporters - Ralstonia solanacearum CFBP2957
KEGG pathway rsc02010
Class: Environmental Information Processing > Membrane transport
